Bacillus timonensis JC401 (AlGepe/BioDataAnalysis), a genome-scale metabolic model of Peptoniphilus timonensis JC401: subsystems with one or two reactions

Benzoate degradation
1. 4-oxalocrotonate tautomerase (2HMCOXT), EC 5.3.2.6
   2-Hydroxymuconate ⇌ 4-Oxalocrotonate  (cytosol)
   Genes: g.23344.CDS.2770
2. muconate cycloisomerase (MUCCYCI), EC 5.5.1.1
   H+ + cis,cis-Muconate ⇌ mucolactone  (cytosol)
   Genes: g.23344.CDS.89

Methane metabolism
1. 6-phospho-3-hexuloisomerase (6P3HXI), EC 5.3.1.27
   D-arabino-6-Phospho-hex-3-ulose ⇌ D-Fructose 6-phosphate  (cytosol)
   Genes: g.23344.CDS.3995

Nucleotide sugar metabolism
1. glucose-1-phosphate thymidylyltransferase (G1PTT), EC 2.7.7.24
   H+ + D-Glucose 1-phosphate + dTTP → Diphosphate + dTDP-glucose(2-)  (cytosol)
   Genes: g.23344.CDS.2968
2. dTDPglucose 4,6-dehydratase (TDPGDH), EC 4.2.1.46
   dTDP-glucose(2-) → H2O + dTDP-4-dehydro-6-deoxy-alpha-D-glucose(2-)  (cytosol)
   Genes: g.23344.CDS.1137 or g.23344.CDS.2952 or g.23344.CDS.2775

Ascorbate and aldarate metabolism
1. galactarate dehydratase (GALCTD), EC 4.2.1.42
   D-Galactarate → H2O + 5-Dehydro-4-deoxy-D-glucarate  (cytosol)
   Genes: g.23344.CDS.2775 or g.23344.CDS.2952 or g.23344.CDS.1137

tRNA Charging
1. glutamyl-tRNA reductase (GLUTRR), EC 1.2.1.70
   H+ + NADPH + L-Glutamyl-tRNA(Glu) → NADP+ + L-Glutamate 1-semialdehyde + tRNA (Glu)  (cytosol)
   Genes: g.23344.CDS.3823
2. Glutamyl-tRNA synthetase (GLUTRS), EC 6.1.1.17
   L-glutamate(1-) + ATP + tRNA (Glu) → AMP + Diphosphate + L-Glutamyl-tRNA(Glu)  (cytosol)
   Genes: g.23344.CDS.4669

Tetrahydrobiopterin metabolism
1. GTP cyclohydrolase I (GTPCI), EC 3.5.4.16
   H2O + GTP → H+ + 7,8-dihydroneopterin 3'-triphosphate(4-) + Formate  (cytosol)
   Genes: g.23344.CDS.2519 or g.23344.CDS.4020 or g.23344.CDS.3504 or g.23344.CDS.3650
2. Tetrahydrobiopterin-4a-carbinolamine dehydratase (THBPT4ACAMDASE), EC 4.2.1.96
   4a-hydroxytetrahydrobiopterin → H2O + 6,7-dihydrobiopterin  (cytosol)
   Genes: g.23344.CDS.2177

Biosynthesis of siderophore group nonribosomal peptides
1. isochorismatase (ICHORT), EC 3.3.2.1
   H2O + Isochorismate → pyruvate + 2,3-Dihydro-2,3-dihydroxybenzoate  (cytosol)
   Genes: g.23344.CDS.2872
2. Isochorismate pyruvate-lyase (salicylate-forming) (SALCS2), EC 4.1.99.-
   Isochorismate → pyruvate + Salicylic acid, o-Hydroxybenzoic acid  (cytosol)
   Genes: g.23344.CDS.1765

Squalene and cholesterol synthesis
1. isopentenyl-diphosphate D-isomerase (IPDDI), EC 5.3.3.2
   Isopentenyl diphosphate ⇌ Dimethylallyl diphosphate  (cytosol)
   Genes: g.23344.CDS.4653
2. mevalonate kinase (atp) cytosol (MEVK1c)
   ATP + (R)-mevalonate → H+ + ADP + (R)-5-phosphonatomevalonate(3-)  (cytosol)
   Genes: g.23344.CDS.2121 or g.23344.CDS.3777 or g.23344.CDS.4378

Lipopolysaccharide biosynthesis
1. 3-deoxy-manno-octulosonate cytidylyltransferase (KDOCT2), EC 2.7.7.38
   CTP + 3-Deoxy-D-manno-2-octulosonate → Diphosphate + CMP-3-deoxy-D-manno-octulosonate  (cytosol)
   Genes: g.23344.CDS.332
2. UDP-3-O-(3-hydroxymyristoyl)glucosamine acyltransferase (U23GAAT), EC 2.3.1.191
   (R)-3-Hydroxytetradecanoyl-[acyl-carrier protein] + UDP-3-O-(3-hydroxytetradecanoyl)-D-glucosamine → H+ + acyl carrier protein + UDP-2,3-bis(3-hydroxytetradecanoyl)glucosamine  (cytosol)
   Genes: g.23344.CDS.233

Taurine and hypotaurine metabolism
1. 3-Sulfoalanine carboxy-lyase (LCYSTCBOXL), EC 4.1.1.15
   H+ + L-cysteate(1-) → CO2 + Taurine  (cytosol)
   Genes: g.23344.CDS.204 or g.23344.CDS.4089

O-Glycan degradation
1. sialidase; cytosol (NEU2) (NEU23)
   H2O + GT1b → N-acetylneuraminate + GD1b  (cytosol)
   Genes: g.23344.CDS.1079 or g.23344.CDS.1040 or g.23344.CDS.1333

Naphthalene degradation
1. Spore photoproduct lyase (EC 4.1.99.-) (NP2MSUCCS)
   Fumarate + 2-Methylnaphthalene → Naphthyl-2-methyl-succinic acid  (cytosol)
   Genes: g.23344.CDS.1765
2. Acetyl-CoA:acetoacetyl-CoA transferase, alpha subunit (EC 2.8.3.8) (SNCOAT), EC 2.8.3.-
   Succinyl-CoA + Naphthyl-2-methyl-succinic acid ⇌ Succinate + Naphthyl-2-methyl-succinyl-CoA  (cytosol)
   Genes: g.23344.CDS.87 and g.23344.CDS.953

Vitamin A metabolism
1. retinol dehydrogenase (all-trans) (RDH1), EC 1.1.1.105
   NAD+ + All-trans-Retinol ⇌ H+ + NADH + All-trans-Retinal  (cytosol)
   Genes: g.23344.CDS.3816 or g.23344.CDS.1055 or g.23344.CDS.1925
2. retinal dehydrogenase (RADH), EC 1.2.1.36
   H2O + NAD+ + All-trans-Retinal → 2 H+ + NADH + all-trans-retinoate  (cytosol)
   Genes: g.23344.CDS.2954

Lipoate metabolism
1. RE1944 (RE1944C), EC 2.3.1.65
   ATP + Lipoate ⇌ Diphosphate + lipoyl-AMP(1-)  (cytosol)
   Genes: g.23344.CDS.2981 or g.23344.CDS.1888 or g.23344.CDS.4663

Carbon fixation in photosynthetic organisms
1. Sedoheptulose 1,7-bisphosphate 1-phosphohydrolase (S17BPH)
   H2O + Sedoheptulose 1,7-bisphosphate → phosphate + Sedoheptulose 7-phosphate  (cytosol)
   Genes: g.23344.CDS.3671 or g.23344.CDS.4349

CoA catabolism
1. ATP:pantothenate 4-phosphotransferase Pantothenate and CoA biosynthesis EC:2.7.1.33 (r0679)
   ATP + N-[(R)-pantothenoyl]-L-cysteinate ⇌ H+ + ADP + N-((R)-4-Phosphopantothenoyl)-L-cysteine  (cytosol)
   Genes: g.23344.CDS.2850

Bile acid synthesis
1. alcohol dehydrogenase Bile acid biosynthesis EC:1.1.1.1 (r0739)
   NAD+ + 5beta-cholestane-3alpha,7alpha,26-triol ⇌ H+ + NADH + 3alpha,7alpha-dihydroxy-5beta-cholestan-26-al  (cytosol)
   Genes: g.23344.CDS.1055 or g.23344.CDS.3816 or g.23344.CDS.1925